A KEGG organism pathway
Organism: Acidovorax sp. KKS102 (Prokaryotes > Bacteria > Betaproteobacteria > Acidovorax)
The steps and any description are KEGG's general ones. This genome's genes are matched to them by orthology.

## Reaction sequence 1
1. UDP-N-acetyl-alpha-D-glucosamine => UDP-N-acetyl-2-amino-2-deoxy-D-glucuronate. UDP-N-acetyl-alpha-D-glucosamine + 2 NAD+ + H2O <=> UDP-N-acetyl-2-amino-2-deoxy-D-glucuronate + 2 NADH + 2 H+ (R00421, EC 1.1.1.136). Catalysed by UDP-N-acetyl-D-glucosamine/UDP-N-acetyl-D-galactosamine dehydrogenase: C380_07390.
2. UDP-N-acetyl-2-amino-2-deoxy-D-glucuronate => UDP-2-acetamido-2-deoxy-alpha-D-ribo-hex-3-uluronate. UDP-N-acetyl-2-amino-2-deoxy-D-glucuronate + NAD+ <=> UDP-2-acetamido-2-deoxy-alpha-D-ribo-hex-3-uluronate + NADH + H+ (R10140, EC 1.1.1.335). Catalysed by UDP-N-acetyl-2-amino-2-deoxyglucuronate dehydrogenase: C380_07385.
3. UDP-2-acetamido-2-deoxy-alpha-D-ribo-hex-3-uluronate => UDP-2-acetamido-3-amino-2,3-dideoxy-alpha-D-glucuronate. UDP-2-acetamido-2-deoxy-alpha-D-ribo-hex-3-uluronate + L-Glutamate <=> UDP-2-acetamido-3-amino-2,3-dideoxy-alpha-D-glucuronate + 2-Oxoglutarate (R10141, EC 2.6.1.98). Catalysed by UDP-2-acetamido-2-deoxy-ribo-hexuluronate aminotransferase: C380_07375.
4. UDP-2-acetamido-3-amino-2,3-dideoxy-alpha-D-glucuronate => UDP-2,3-diacetamido-2,3-dideoxy-alpha-D-glucuronate. Acetyl-CoA + UDP-2-acetamido-3-amino-2,3-dideoxy-alpha-D-glucuronate <=> CoA + UDP-2,3-diacetamido-2,3-dideoxy-alpha-D-glucuronate (R10100, EC 2.3.1.201). Catalysed by UDP-2-acetamido-3-amino-2,3-dideoxy-glucuronate N-acetyltransferase: C380_07380.
5. UDP-2,3-diacetamido-2,3-dideoxy-alpha-D-glucuronate <=> UDP-2,3-diacetamido-2,3-dideoxy-alpha-D-mannuronate (R09600, EC 5.1.3.23). Catalysed by UDP-GlcNAc3NAcA epimerase: C380_07320.

## Reaction sequence 2
1. D-Glucose 1-phosphate => dTDP-glucose. dTTP + D-Glucose 1-phosphate <=> Diphosphate + dTDP-glucose (R02328, EC 2.7.7.24). Catalysed by glucose-1-phosphate thymidylyltransferase: C380_03085.
2. dTDP-glucose => dTDP-4-oxo-6-deoxy-D-glucose. dTDP-glucose <=> dTDP-4-oxo-6-deoxy-D-glucose + H2O (R06513, EC 4.2.1.46). Catalysed by dTDP-glucose 4,6-dehydratase: C380_03075.
3. dTDP-4-oxo-6-deoxy-D-glucose <=> dTDP-4-dehydro-beta-L-rhamnose (R06514, EC 5.1.3.13). Catalysed by dTDP-4-dehydrorhamnose 3,5-epimerase: C380_03090.
4. dTDP-4-dehydro-beta-L-rhamnose => dTDP-L-rhamnose. dTDP-L-rhamnose + NADP+ <=> dTDP-4-dehydro-beta-L-rhamnose + NADPH + H+ (R02777, EC 1.1.1.133). Catalysed by dTDP-4-dehydrorhamnose reductase: C380_03080.

## Reaction sequence 3
1. GDP-mannose => GDP-4-dehydro-6-deoxy-D-mannose. GDP-mannose <=> GDP-4-dehydro-6-deoxy-D-mannose + H2O (R00888, EC 4.2.1.47). Catalysed by GDPmannose 4,6-dehydratase: C380_03135.
2. GDP-4-dehydro-6-deoxy-D-mannose => GDP-6-deoxy-D-talose. GDP-6-deoxy-D-talose + NAD+ <=> GDP-4-dehydro-6-deoxy-D-mannose + NADH + H+ (R03396, EC 1.1.1.135). Catalysed by GDP-6-deoxy-D-talose 4-dehydrogenase: C380_03140. Alternatively: GDP-6-deoxy-D-talose + NADP+ <=> GDP-4-dehydro-6-deoxy-D-mannose + NADPH + H+ (R03398, EC 1.1.1.135). Catalysed by GDP-6-deoxy-D-talose 4-dehydrogenase: C380_03140.

## Further reactions
UDP-N-acetyl-alpha-D-glucosamine => UDP-2-acetamido-4-dehydro-2,6-dideoxyglucose. UDP-N-acetyl-alpha-D-glucosamine <=> UDP-2-acetamido-4-dehydro-2,6-dideoxyglucose + H2O (R10266, EC 4.2.1.135). Catalysed by UDP-N-acetylglucosamine 4,6-dehydratase: C380_07400.
CDP-4-dehydro-6-deoxy-D-glucose => CDP-4-dehydro-3,6-dideoxy-D-glucose. CDP-4-dehydro-3,6-dideoxy-D-glucose + NAD+ + H2O <=> CDP-4-dehydro-6-deoxy-D-glucose + NADH + H+ (R03391, EC 1.17.1.1). Catalysed by CDP-4-dehydro-6-deoxyglucose reductase, E3: C380_18515.
CDP-4-dehydro-6-deoxy-D-glucose => CDP-4-dehydro-3,6-dideoxy-D-glucose. CDP-4-dehydro-3,6-dideoxy-D-glucose + NADP+ + H2O <=> CDP-4-dehydro-6-deoxy-D-glucose + NADPH + H+ (R03392, EC 1.17.1.1). Catalysed by CDP-4-dehydro-6-deoxyglucose reductase, E3: C380_18515.
UDP-N-acetyl-D-galactosamine => UDP-N-acetyl-D-galactosaminuronic acid. UDP-N-acetyl-D-galactosamine + 2 NAD+ + H2O <=> UDP-N-acetyl-D-galactosaminuronic acid + 2 NADH + 2 H+ (R06894, EC 1.1.1.-). Catalysed by UDP-N-acetyl-D-glucosamine/UDP-N-acetyl-D-galactosamine dehydrogenase: C380_07390.
D-Mannose 1-phosphate <=> GDP-mannose. GTP + D-Mannose 1-phosphate <=> Diphosphate + GDP-mannose (R00885, EC 2.7.7.13). Catalysed by mannose-1-phosphate guanylyltransferase / mannose-6-phosphate isomerase: C380_03095.
D-Glucose 1-phosphate <=> UDP-glucose. UTP + D-Glucose 1-phosphate <=> Diphosphate + UDP-glucose (R00289, EC 2.7.7.9). Catalysed by UTP--glucose-1-phosphate uridylyltransferase: C380_18390.
N-Acetyl-alpha-D-glucosamine 1-phosphate => UDP-N-acetyl-alpha-D-glucosamine. UTP + N-Acetyl-alpha-D-glucosamine 1-phosphate <=> Diphosphate + UDP-N-acetyl-alpha-D-glucosamine (R00416, EC 2.7.7.23). Catalysed by bifunctional UDP-N-acetylglucosamine pyrophosphorylase / glucosamine-1-phosphate N-acetyltransferase: C380_20250.

## Other genes on the map
C380_17780: NAD-dependent epimerase/dehydratase [K01784; EC 5.1.3.2]
C380_11675: phosphomannomutase [K01840; EC 5.4.2.8]

The pathway described above: O-Antigen nucleotide sugar biosynthesis - Acidovorax sp. KKS102
KEGG pathway ack00541
Class: Metabolism > Glycan biosynthesis and metabolism

## Modules complete in this genome
CMP-KDO biosynthesis, ribulose-5P => CMP-KDO (M00063)
dTDP-L-Rha biosynthesis, Glc-1P => dTDP-L-Rha (M00793)
UDP-ManNAc3NAcA biosynthesis, UDP-GlcNAc => UDP-ManNAc3NAcA (M01035)
GDP-6-deoxy-Tal biosynthesis, GDP-Man => GDP-6-deoxy-Tal (M01019)
